Others in Parabacteroides johnsonii DSM 18315
Subsystem of AGORA 1.03 Parabacteroides johnsonii DSM 18315, a genome-scale metabolic model of Parabacteroides johnsonii DSM 18315. It holds 3 reactions and 2 genes.

1. NADPH protein-disulfide oxidoreductase
   NADP+ + Protein dithiol <=> H+ + NADPH + Protein disulfide  (cytosol)
   Genes: 537006.5.peg.2804

2. RE3351C
   5-Hydroxyisourate + H2O <=> (R)-Allantoin + CO2  (cytosol)

3. Peptide-methionine thioredoxin-disulfide S-oxidoreductase
   H2O + Peptide-L-methionine + Oxidized thioredoxin <=> Peptide-L-methionine (R)-S-oxide + Reduced thioredoxin  (cytosol)
   Genes: 537006.5.peg.23

Genes: 537006.5.peg.2804, 537006.5.peg.23